AGORA2 Streptococcus mutans TCI 219: Drug metabolism
Organism: Streptococcus mutans TCI 219
4 reactions and 3 genes.

reaction | equation | compartment | EC | gene rule | PMID
Chloramphenicol Microbiota nitroreduction | Chloramphenicol + H+ + NADPH <=> H2O + NADP+ + Nitrosochloramphenicol | cytosol | - | 1074160.3.1284.peg or 1074160.3.259.peg | -
Clonazepam Microbiota nitroreduction | Clonazepam + 3 H+ + 3 NADPH <=> 7-Aminoclonazepam + 2 H2O + 3 NADP+ | cytosol | - | 1074160.3.1284.peg or 1074160.3.259.peg | -
Cytidine Deaminase (Gemcitabine) | Gemcitabine + H2O + H+ => 2,2-Difluorodeoxyuridine + Ammonium | cytosol | - | 1074160.3.926.peg | -
Nitrazepam Microbiota nitroreduction | 3 H+ + 3 NADPH + Nitrazepam, Benzalin, Neozepam <=> 7-Amino Nitrozepam + 2 H2O + 3 NADP+ | cytosol | - | 1074160.3.1284.peg or 1074160.3.259.peg | -